Pyruvate metabolism in Bifidobacterium breve 2L
Subsystem of AGORA2 Bifidobacterium breve 2L, a genome-scale metabolic model of Bifidobacterium breve 2L, version 2.01. It holds 13 reactions and 12 genes.

reaction | equation | compartment | EC | gene rule | PMID
aldehyde dehydrogenase (aminoacetaldehyde, nad[c]) | Aminoacetaldehyde + Water + Nicotinamide adenine dinucleotide ⇌ Glycine + 2 proton + Nicotinamide adenine dinucleotide - reduced | cytosol | 1.2.1.3 | B2L_RS04000 | -
acetaldehyde dehydrogenase (acetylating) | Acetaldehyde + Coenzyme A + Nicotinamide adenine dinucleotide ⇌ Acetyl-CoA + proton + Nicotinamide adenine dinucleotide - reduced | cytosol | 1.2.1.10 | B2L_RS07670 | -
Acetyl-CoA:carbon-dioxide ligase (ADP-forming) | Acetyl-CoA + Carboxybiotin-carboxyl-carrier protein → Holocarboxylase (biotin covalent bound to Lys residue of apoC) + Malonyl-CoA | cytosol | 6.4.1.2 | B2L_RS08050 and B2L_RS08050 | -
phosphotransacetylase | Acetyl-CoA + hydrogenphosphate ⇌ Acetyl phosphate + Coenzyme A | cytosol | 2.3.1.8 | B2L_RS01920 | -
acetate kinase | Acetate + ATP ⇌ Acetyl phosphate + ADP | cytosol | 2.7.2.1 | B2L_RS01915 | -
acylphosphatase (2) | Acetyl phosphate + Water → Acetate + proton + hydrogenphosphate | cytosol | 3.6.1.7 | B2L_RS00030 | -
2-Oxogluterate synthase | Carbon dioxide + Nicotinamide adenine dinucleotide - reduced + Succinyl-CoA → 2-Oxoglutarate + Coenzyme A + Nicotinamide adenine dinucleotide | cytosol | 1.2.4.2, 1.8.1.4, 2.3.1.61 | B2L_RS01450 | -
alcohol dehydrogenase (glycerol) | D-Glyceraldehyde + proton + Nicotinamide adenine dinucleotide - reduced ⇌ Glycerol + Nicotinamide adenine dinucleotide | cytosol | 1.1.1.1 | B2L_RS07670 | -
L-Lactate dehydrogenase, irreversible | 2 Ferricytochrome c + L-lactate → 2 Ferrocytochrome C + 2 proton + Pyruvate | cytosol | - | B2L_RS02910 or B2L_RS00095 | -
pyruvate formate lyase | Coenzyme A + Pyruvate → Acetyl-CoA + Formate | cytosol | 2.3.1.54 | B2L_RS02065 or B2L_RS02070 | -
L-Lactate dehydrogenase (ubiquinone) | L-lactate + Ubiquinone-8 → Pyruvate + Ubiquinol-8 | cytosol | 1.1.2.3 | B2L_RS00095 or B2L_RS02910 | -
L-Lactate dehydrogenase (menaquinone) | L-lactate + Menaquinone 8 → Menaquinol 8 + Pyruvate | cytosol | 1.1.2.3 | B2L_RS00095 or B2L_RS02910 | -
phosphoenolpyruvate carboxylase, reversible | proton + Oxaloacetate + hydrogenphosphate ⇌ Carbon dioxide + Water + Phosphoenolpyruvate | cytosol | 4.1.1.31 | B2L_RS04700 | -

Genes: B2L_RS04000, B2L_RS07670, B2L_RS08050, B2L_RS01915, B2L_RS00030, B2L_RS01450, B2L_RS02910, B2L_RS00095, B2L_RS02065, B2L_RS02070, B2L_RS04700, B2L_RS01920